Pathway: Valine, leucine and isoleucine biosynthesis - Pseudomonas aeruginosa M18
KEGG pathway paf00290
Organism: Pseudomonas aeruginosa M18 (Prokaryotes > Bacteria > other Gammaproteobacteria > Pseudomonas)
The steps and any description are KEGG's general ones. This genome's genes are matched to them by orthology.
Class: Metabolism > Amino acid metabolism

Valine/isoleucine biosynthesis, pyruvate => valine / 2-oxobutanoate => isoleucine (module M00019, complete in this genome):
(1) Pyruvate => (S)-2-Acetolactate. (S)-2-Acetolactate + CO2 <=> 2 Pyruvate (R00226, EC 2.2.1.6). Catalysed by acetolactate synthase I/II/III large subunit: PAM18_0757, PAM18_3009, PAM18_3714, ilvI (PAM18_4803); acetolactate synthase I/III small subunit: ilvH (PAM18_4802).
(2) (S)-2-Acetolactate <=> 3-Hydroxy-3-methyl-2-oxobutanoic acid (R05071, EC 1.1.1.86). Catalysed by ketol-acid reductoisomerase: ilvC (PAM18_4801).
(3) 3-Hydroxy-3-methyl-2-oxobutanoic acid <=> (R)-2,3-Dihydroxy-3-methylbutanoate. (R)-2,3-Dihydroxy-3-methylbutanoate + NADP+ <=> 3-Hydroxy-3-methyl-2-oxobutanoic acid + NADPH + H+ (R04440, EC 1.1.1.86). Catalysed by ketol-acid reductoisomerase: ilvC.
  Alternative to steps 2-3: (S)-2-Acetolactate => (R)-2,3-Dihydroxy-3-methylbutanoate. (R)-2,3-Dihydroxy-3-methylbutanoate + NADP+ <=> (S)-2-Acetolactate + NADPH + H+ (R04439, EC 1.1.1.86). Catalysed by ketol-acid reductoisomerase: ilvC.
(4) (R)-2,3-Dihydroxy-3-methylbutanoate => 3-Methyl-2-oxobutanoic acid. (R)-2,3-Dihydroxy-3-methylbutanoate <=> 3-Methyl-2-oxobutanoic acid + H2O (R04441, EC 4.2.1.9). Catalysed by dihydroxy-acid dehydratase: ilvD (PAM18_0351).
(5) 3-Methyl-2-oxobutanoic acid => L-Valine. L-Valine + 2-Oxoglutarate <=> 3-Methyl-2-oxobutanoic acid + L-Glutamate (R01214, EC 2.6.1.42). Catalysed by branched-chain amino acid aminotransferase: ilvE (PAM18_5127).
(6) New starting compound: 2-Oxobutanoate => (S)-2-Aceto-2-hydroxybutanoate. Pyruvate + 2-Oxobutanoate <=> (S)-2-Aceto-2-hydroxybutanoate + CO2 (R08648, EC 2.2.1.6). Catalysed by acetolactate synthase I/II/III large subunit: PAM18_0757, PAM18_3009, PAM18_3714, ilvI; acetolactate synthase I/III small subunit: ilvH.
(7) (S)-2-Aceto-2-hydroxybutanoate <=> (R)-3-Hydroxy-3-methyl-2-oxopentanoate (R05069, EC 1.1.1.86). Catalysed by ketol-acid reductoisomerase: ilvC.
(8) (R)-3-Hydroxy-3-methyl-2-oxopentanoate <=> (R)-2,3-Dihydroxy-3-methylpentanoate. (R)-2,3-Dihydroxy-3-methylpentanoate + NADP+ <=> (R)-3-Hydroxy-3-methyl-2-oxopentanoate + NADPH + H+ (R05068, EC 1.1.1.86). Catalysed by ketol-acid reductoisomerase: ilvC.
(9) (R)-2,3-Dihydroxy-3-methylpentanoate => (S)-3-Methyl-2-oxopentanoic acid. (R)-2,3-Dihydroxy-3-methylpentanoate <=> (S)-3-Methyl-2-oxopentanoic acid + H2O (R05070, EC 4.2.1.9). Catalysed by dihydroxy-acid dehydratase: ilvD.
(10) (S)-3-Methyl-2-oxopentanoic acid => L-Isoleucine. L-Isoleucine + 2-Oxoglutarate <=> (S)-3-Methyl-2-oxopentanoic acid + L-Glutamate (R02199, EC 2.6.1.42). Catalysed by branched-chain amino acid aminotransferase: ilvE.

Leucine biosynthesis, 2-oxoisovalerate => 2-oxoisocaproate (module M00432, complete in this genome):
(1) 3-Methyl-2-oxobutanoic acid + Acetyl-CoA => alpha-Isopropylmalate. alpha-Isopropylmalate + CoA <=> Acetyl-CoA + 3-Methyl-2-oxobutanoic acid + H2O (R01213, EC 2.3.3.13). Catalysed by 2-isopropylmalate synthase: leuA (PAM18_1146).
(2) alpha-Isopropylmalate <=> (2R,3S)-3-Isopropylmalate. alpha-Isopropylmalate <=> 2-Isopropylmaleate + H2O (R03968, EC 4.2.1.33). Catalysed by 3-isopropylmalate/(R)-2-methylmalate dehydratase large subunit: leuC (PAM18_1842); 3-isopropylmalate/(R)-2-methylmalate dehydratase small subunit: leuD (PAM18_1843). Then: (2R,3S)-3-Isopropylmalate <=> 2-Isopropylmaleate + H2O (R04001, EC 4.2.1.33). Catalysed by 3-isopropylmalate/(R)-2-methylmalate dehydratase large subunit: leuC; 3-isopropylmalate/(R)-2-methylmalate dehydratase small subunit: leuD.
(3) (2R,3S)-3-Isopropylmalate => 4-Methyl-2-oxopentanoate. (2R,3S)-3-Isopropylmalate + NAD+ <=> (2S)-2-Isopropyl-3-oxosuccinate + NADH + H+ (R04426, EC 1.1.1.85). Catalysed by 3-isopropylmalate dehydrogenase: leuB (PAM18_1845). Then: 4-Methyl-2-oxopentanoate + CO2 <=> (2S)-2-Isopropyl-3-oxosuccinate (R01652). Non-enzymatic.

Isoleucine biosynthesis, pyruvate => 2-oxobutanoate (module M00535, partly present):
(1) Pyruvate => (R)-2-Methylmalate. Reaction R07399. No gene is listed for this step.
(2) (R)-2-Methylmalate => 2-Methylmaleate. (R)-2-Methylmalate <=> 2-Methylmaleate + H2O (R03896, EC 4.2.1.35). Catalysed by 3-isopropylmalate/(R)-2-methylmalate dehydratase large subunit: leuC; 3-isopropylmalate/(R)-2-methylmalate dehydratase small subunit: leuD.
(3) 2-Methylmaleate => D-erythro-3-Methylmalate. 2-Methylmaleate + H2O <=> D-erythro-3-Methylmalate (R03898, EC 4.2.1.35). Catalysed by 3-isopropylmalate/(R)-2-methylmalate dehydratase large subunit: leuC; 3-isopropylmalate/(R)-2-methylmalate dehydratase small subunit: leuD.
(4) D-erythro-3-Methylmalate => 2-Oxobutanoate. 2-Oxobutanoate + CO2 + NADH + H+ <=> D-erythro-3-Methylmalate + NAD+ (R00994, EC 1.1.1.85). Catalysed by 3-isopropylmalate dehydrogenase: leuB.

Further reactions:
  L-Threonine => 2-Oxobutanoate. L-Threonine <=> 2-Oxobutanoate + Ammonia (R00996, EC 4.3.1.19). Catalysed by threonine dehydratase: ilvA1 (PAM18_0328), ilvA2 (PAM18_3576), PAM18_4189.
  3-Methyl-2-oxobutanoic acid <=> L-Valine. L-Valine + Pyruvate <=> 3-Methyl-2-oxobutanoic acid + L-Alanine (R01215, EC 2.6.1.66). Catalysed by alanine-synthesizing transaminase: PAM18_2135.
  3-Methyl-2-oxobutanoic acid => L-Valine. L-Valine + H2O + NAD+ <=> 3-Methyl-2-oxobutanoic acid + Ammonia + NADH + H+ (R01434, EC 1.4.1.9). Catalysed by leucine dehydrogenase: ldh (PAM18_1547).
  (S)-3-Methyl-2-oxopentanoic acid => L-Isoleucine. L-Isoleucine + NAD+ + H2O <=> (S)-3-Methyl-2-oxopentanoic acid + Ammonia + NADH + H+ (R02196, EC 1.4.1.9). Catalysed by leucine dehydrogenase: ldh.
  L-Leucine <=> 4-Methyl-2-oxopentanoate. L-Leucine + H2O + NAD+ <=> 4-Methyl-2-oxopentanoate + Ammonia + NADH + H+ (R01088, EC 1.4.1.9). Catalysed by leucine dehydrogenase: ldh.
  L-Leucine <=> 4-Methyl-2-oxopentanoate. L-Leucine + 2-Oxoglutarate <=> 4-Methyl-2-oxopentanoate + L-Glutamate (R01090, EC 2.6.1.42). Catalysed by branched-chain amino acid aminotransferase: ilvE.

Modules complete in this genome:
  Valine/isoleucine biosynthesis, pyruvate => valine / 2-oxobutanoate => isoleucine (M00019)
  Isoleucine biosynthesis, threonine => 2-oxobutanoate => isoleucine (M00570)
  Leucine biosynthesis, 2-oxoisovalerate => 2-oxoisocaproate (M00432)
